# Cardiolipin Biosynthesis CL(a-13:0/i-18:0/i-17:0/a-21:0) (SMP0047391, PW048297)

Organism: Homo sapiens
Category: Disease

## Summary
Cardiolipin (CL) is an important component of the inner mitochondrial membrane where it constitutes about 20% of the total lipid composition. It is essential for the optimal function of numerous enzymes that are involved in mitochondrial energy metabolism. (Wikipedia) Cardiolipin biosynthesis occurs mainly in the mitochondria, but there also exists an alternative synthesis route for CDP-diacylglycerol that takes place in the endoplasmic reticulum. This second route may supplement this pathway. All membrane-localized enzymes are coloured dark green in the image. First, dihydroxyacetone phosphate (or glycerone phosphate) from glycolysis is used by the cytosolic enzyme glycerol-3-phosphate dehydrogenase [NAD(+)] to synthesize sn-glycerol 3-phosphate. Second, the mitochondrial outer membrane enzyme glycerol-3-phosphate acyltransferase esterifies an acyl-group to the sn-1 position of sn-glycerol 3-phosphate to form 1-acyl-sn-glycerol 3-phosphate (lysophosphatidic acid or LPA). Third, the enzyme 1-acyl-sn-glycerol-3-phosphate acyltransferase converts LPA into phosphatidic acid (PA or 1,2-diacyl-sn-glycerol 3-phosphate) by esterifying an acyl-group to the sn-2 position of the glycerol backbone. PA is then transferred to the inner mitochondrial membrane to continue cardiolipin synthesis. Fourth, magnesium-dependent phosphatidate cytidylyltransferase catalyzes the conversion of PA into CDP-diacylglycerol. Fifth, CDP-diacylglycerol--glycerol-3-phosphate 3-phosphatidyltransferase synthesizes phosphatidylglycerophosphate (PGP). Sixth, phosphatidylglycerophosphatase and protein-tyrosine phosphatase dephosphorylates PGP to form phosphatidylglycerol (PG). Last, cardiolipin synthase catalyzes the synthesis of cardiolipin by transferring a phosphatidyl group from a second CDP-diacylglycerol to PG. It requires a divalent metal cation cofactor. Newly synthesized cardiolipins undergo remodeling, a process carried out by the enzyme tafazzin. A mutated tafazzin gene disrupts this post-synthetic remodeling and causes Barth syndrome (BTHS), an X-linked human disease (PMID: 16973164). BTHS patients seem to lack acyl specificity and consequently, many potential cardiolipin species can exist (PMID: 16226238).

## Proteins
Phosphatidate cytidylyltransferase 2 (CDS2, O95674); Cardiolipin synthase (CRLS1, Q9UJA2); CDP-diacylglycerol--glycerol-3-phosphate 3-phosphatidyltransferase, mitochondrial (PGS1, Q32NB8); Glycerol-3-phosphate acyltransferase 1, mitochondrial (GPAM, Q9HCL2); Glycerol-3-phosphate dehydrogenase [NAD(+)], cytoplasmic (GPD1, P21695); Phosphatidylglycerophosphatase and protein-tyrosine phosphatase 1 (PTPMT1, Q8WUK0); 1-acyl-sn-glycerol-3-phosphate acyltransferase epsilon (AGPAT5, Q9NUQ2)

## Metabolites
Anteisotridecanoyl-CoA; CDP-DG(a-13:0/i-18:0); CDP-DG(i-17:0/a-21:0); CL(a-13:0/i-18:0/i-17:0/a-21:0); Coenzyme A; Cytidine monophosphate; Cytidine triphosphate; Dihydroxyacetone phosphate; Glycerol 3-phosphate; Hydrogen Ion; Isooctadecanoyl-CoA; LPA(a-13:0/0:0); NAD; NADH; PA(a-13:0/i-18:0); PG(a-13:0/i-18:0); PGP(a-13:0/i-18:0); Phosphate; Pyrophosphate; Water

## Reactions and transport
1. NADH + Dihydroxyacetone phosphate + Hydrogen Ion => NAD + Glycerol 3-phosphate; enzyme: Glycerol-3-phosphate dehydrogenase [NAD(+)], cytoplasmic (GPD1)
2. Anteisotridecanoyl-CoA + Glycerol 3-phosphate => Coenzyme A + LPA(a-13:0/0:0); enzyme: Glycerol-3-phosphate acyltransferase 1, mitochondrial (GPAM)
3. Isooctadecanoyl-CoA + LPA(a-13:0/0:0) => Coenzyme A + PA(a-13:0/i-18:0); enzyme: 1-acyl-sn-glycerol-3-phosphate acyltransferase epsilon (AGPAT5)
4. Cytidine triphosphate + PA(a-13:0/i-18:0) => CDP-DG(a-13:0/i-18:0) + Pyrophosphate; enzyme: Phosphatidate cytidylyltransferase 2 (CDS2); EC 2.7.7.41
5. CDP-DG(a-13:0/i-18:0) + Glycerol 3-phosphate => Cytidine monophosphate + PGP(a-13:0/i-18:0); enzyme: CDP-diacylglycerol--glycerol-3-phosphate 3-phosphatidyltransferase, mitochondrial (PGS1); EC 2.7.8.5
6. Water + PGP(a-13:0/i-18:0) => PG(a-13:0/i-18:0) + Phosphate; enzyme: Phosphatidylglycerophosphatase and protein-tyrosine phosphatase 1 (PTPMT1)
7. PG(a-13:0/i-18:0) + CDP-DG(i-17:0/a-21:0) => Cytidine monophosphate + CL(a-13:0/i-18:0/i-17:0/a-21:0); enzyme: Cardiolipin synthase (CRLS1)

## Linked pathways
Glycolysis via Dihydroxyacetone phosphate

## References
PMID 16678169, PMID 21173190, PMID 22409430, PMID 18238778, PMID 16460752, PMID 24549054, PMID 7772607, PMID 14702039, PMID 17974005